Tryptophan metabolism in Escherichia coli STEC O31
Subsystem of AGORA2 Escherichia coli STEC O31, a genome-scale metabolic model of Escherichia coli STEC O31, version 2.01. It holds 11 reactions and 13 genes.

1. Acetyl Coenzyme A C-Acetyltransferase (ACACT1r), EC 2.3.1.9
   2 Acetyl-CoA <=> Acetoacetyl-CoA + CoA  (cytosol)
   Genes: (BE44_RS11665 or BE44_RS08695 or BE44_RS04000) or (BE44_RS04000 or BE44_RS09405 or BE44_RS08695 or BE44_RS11665)

2. anthranilate synthase (ANS), EC 4.1.3.27
   chorismate + L-glutamine => anthranilate + L-glutamate + H+ + Pyruvate  (cytosol)
   Genes: 754081.3.1384_2_5.peg or 754081.3.1385_1.peg

3. anthranilate phosphoribosyltransferase (ANPRT), EC 2.4.2.18
   anthranilate + 5-Phospho-alpha-D-ribose 1-diphosphate => Diphosphate + N-(5-Phospho-D-ribosyl)anthranilate  (cytosol)
   Genes: 754081.3.1384_2_5.peg

4. phosphoribosylanthranilate isomerase (PRAI), EC 5.3.1.24
   N-(5-Phospho-D-ribosyl)anthranilate <=> 1-(2-Carboxyphenylamino)-1-deoxy-D-ribulose 5-phosphate  (cytosol)
   Genes: 754081.3.1383_9_6.peg

5. indole-3-glycerol-phosphate synthase (IGPS), EC 4.1.1.48
   1-(2-Carboxyphenylamino)-1-deoxy-D-ribulose 5-phosphate + H+ => C-(3-Indolyl)-glycerol 3-phosphate + CO2 + H2O  (cytosol)
   Genes: 754081.3.1383_9_6.peg

6. tryptophan synthase (indoleglycerol phosphate) (TRPS1), EC 4.2.1.20
   C-(3-Indolyl)-glycerol 3-phosphate + L-serine => Glyceraldehyde 3-phosphate + H2O + L-tryptophan  (cytosol)
   Genes: 754081.3.1381_10.peg or 754081.3.1382_11.peg

7. (1S,2R)-1-C-(indol-3-yl)glycerol 3-phosphate (TRPS3r), EC 4.2.1.20
   C-(3-Indolyl)-glycerol 3-phosphate <=> Glyceraldehyde 3-phosphate + Indole  (cytosol)
   Genes: BE44_RS17260 and BE44_RS17265

8. tryptophan synthase (indole) (TRPS2), EC 4.2.1.122, 4.2.1.20
   Indole + L-serine => H2O + L-tryptophan  (cytosol)
   Genes: BE44_RS17265 and BE44_RS17260

9. Tryptophan 2-monooxygenase (L_TRPCOO), EC 1.13.12.3
   O2 + L-tryptophan => CO2 + H2O + Indole-3-acetamide  (cytosol)

10. Tryptophanase (L-tryptophan) irreversible (TRPAS2i)
   H2O + L-tryptophan => Indole + Ammonium + Pyruvate  (cytosol)

11. anthranilate synthase 2 (ANS2), EC 4.1.3.27
   chorismate + Ammonium => anthranilate + H2O + H+ + Pyruvate  (cytosol)
   Genes: BE44_RS17245 and BE44_RS17250